# Metabolic pathways - Burkholderia latens (part 1 of 10)
KEGG pathway blat01100
Organism: Burkholderia latens (Prokaryotes > Bacteria > Betaproteobacteria > Burkholderia)
Genes are placed on KEGG's reference pathway by orthology. The organism may not use every step.
Class: Pathway map

Fatty acid biosynthesis, elongation (module M00083, complete in this genome):
Step 1: Acetyl-[acyl-carrier protein] + Malonyl-[acyl-carrier protein] <=> Acetoacetyl-[acp]. Acetyl-[acyl-carrier protein] + Malonyl-[acyl-carrier protein] <=> Acetoacetyl-[acp] + CO2 + Acyl-carrier protein (R04355, EC 2.3.1.179). Catalysed by 3-oxoacyl-[acyl-carrier-protein] synthase II: WK25_05340.
Step 2: Acetoacetyl-[acp] <=> (3R)-3-Hydroxybutanoyl-[acyl-carrier protein]. (3R)-3-Hydroxybutanoyl-[acyl-carrier protein] + NADP+ <=> Acetoacetyl-[acp] + NADPH + H+ (R04533, EC 1.1.1.100). Catalysed by 3-oxoacyl-[acyl-carrier protein] reductase: fabG (WK25_05330), WK25_06915, WK25_11195, fabG (WK25_11720), WK25_12040, WK25_18210, WK25_26250.
Step 3: (3R)-3-Hydroxybutanoyl-[acyl-carrier protein] <=> But-2-enoyl-[acyl-carrier protein]. (3R)-3-Hydroxybutanoyl-[acyl-carrier protein] <=> But-2-enoyl-[acyl-carrier protein] + H2O (R04428, EC 4.2.1.59). Catalysed by 3-hydroxyacyl-[acyl-carrier-protein] dehydratase: fabZ (WK25_09675).
Step 4: But-2-enoyl-[acyl-carrier protein] <=> Butyryl-[acp]. Butyryl-[acp] + NAD+ <=> But-2-enoyl-[acyl-carrier protein] + NADH + H+ (R04429, EC 1.3.1.9). Catalysed by enoyl-[acyl-carrier protein] reductase / trans-2-enoyl-CoA reductase (NAD+): WK25_28815.
Step 5: Butyryl-[acp] + Malonyl-[acyl-carrier protein] <=> 3-Oxohexanoyl-[acp]. Butyryl-[acp] + Malonyl-[acyl-carrier protein] <=> 3-Oxohexanoyl-[acp] + CO2 + Acyl-carrier protein (R04952, EC 2.3.1.179). Catalysed by 3-oxoacyl-[acyl-carrier-protein] synthase II: WK25_05340.
Step 6: 3-Oxohexanoyl-[acp] <=> (3R)-3-Hydroxyhexanoyl-[acyl-carrier protein]. (3R)-3-Hydroxyhexanoyl-[acyl-carrier protein] + NADP+ <=> 3-Oxohexanoyl-[acp] + NADPH + H+ (R04953, EC 1.1.1.100). Catalysed by 3-oxoacyl-[acyl-carrier protein] reductase: fabG, WK25_06915, WK25_11195, WK25_12040, WK25_18210, WK25_26250.
Step 7: (3R)-3-Hydroxyhexanoyl-[acyl-carrier protein] <=> trans-Hex-2-enoyl-[acp]. (3R)-3-Hydroxyhexanoyl-[acyl-carrier protein] <=> trans-Hex-2-enoyl-[acp] + H2O (R04954, EC 4.2.1.59). Catalysed by 3-hydroxyacyl-[acyl-carrier-protein] dehydratase: fabZ.
Step 8: trans-Hex-2-enoyl-[acp] <=> Hexanoyl-[acp]. Hexanoyl-[acp] + NAD+ <=> trans-Hex-2-enoyl-[acp] + NADH + H+ (R04955, EC 1.3.1.9). Catalysed by enoyl-[acyl-carrier protein] reductase / trans-2-enoyl-CoA reductase (NAD+): WK25_28815.
Step 9: Hexanoyl-[acp] + Malonyl-[acyl-carrier protein] <=> 3-Oxooctanoyl-[acp]. Hexanoyl-[acp] + Malonyl-[acyl-carrier protein] <=> 3-Oxooctanoyl-[acp] + CO2 + Acyl-carrier protein (R04957, EC 2.3.1.179). Catalysed by 3-oxoacyl-[acyl-carrier-protein] synthase II: WK25_05340.
Step 10: 3-Oxooctanoyl-[acp] <=> (3R)-3-Hydroxyoctanoyl-[acyl-carrier protein]. (3R)-3-Hydroxyoctanoyl-[acyl-carrier protein] + NADP+ <=> 3-Oxooctanoyl-[acp] + NADPH + H+ (R04536, EC 1.1.1.100). Catalysed by 3-oxoacyl-[acyl-carrier protein] reductase: fabG, WK25_06915, WK25_11195, WK25_12040, WK25_18210, WK25_26250.
Step 11: (3R)-3-Hydroxyoctanoyl-[acyl-carrier protein] <=> trans-Oct-2-enoyl-[acp]. (3R)-3-Hydroxyoctanoyl-[acyl-carrier protein] <=> trans-Oct-2-enoyl-[acp] + H2O (R04537, EC 4.2.1.59). Catalysed by 3-hydroxyacyl-[acyl-carrier-protein] dehydratase: fabZ.
Step 12: trans-Oct-2-enoyl-[acp] <=> Octanoyl-[acp]. Octanoyl-[acp] + NAD+ <=> trans-Oct-2-enoyl-[acp] + NADH + H+ (R04958, EC 1.3.1.9). Catalysed by enoyl-[acyl-carrier protein] reductase / trans-2-enoyl-CoA reductase (NAD+): WK25_28815.
Step 13: Octanoyl-[acp] + Malonyl-[acyl-carrier protein] <=> 3-Oxodecanoyl-[acp]. Octanoyl-[acp] + Malonyl-[acyl-carrier protein] <=> 3-Oxodecanoyl-[acp] + CO2 + Acyl-carrier protein (R04960, EC 2.3.1.179). Catalysed by 3-oxoacyl-[acyl-carrier-protein] synthase II: WK25_05340.
Step 14: 3-Oxodecanoyl-[acp] <=> (3R)-3-Hydroxydecanoyl-[acyl-carrier protein]. (3R)-3-Hydroxydecanoyl-[acyl-carrier protein] + NADP+ <=> 3-Oxodecanoyl-[acp] + NADPH (R04534, EC 1.1.1.100). Catalysed by 3-oxoacyl-[acyl-carrier protein] reductase: fabG, WK25_06915, WK25_11195, WK25_12040, WK25_18210, WK25_26250.
Step 15: (3R)-3-Hydroxydecanoyl-[acyl-carrier protein] <=> trans-Dec-2-enoyl-[acp]. (3R)-3-Hydroxydecanoyl-[acyl-carrier protein] <=> trans-Dec-2-enoyl-[acp] + H2O (R04535, EC 4.2.1.59). Catalysed by 3-hydroxyacyl-[acyl-carrier-protein] dehydratase: fabZ.
Step 16: trans-Dec-2-enoyl-[acp] <=> Decanoyl-[acp]. Decanoyl-[acp] + NAD+ <=> trans-Dec-2-enoyl-[acp] + NADH + H+ (R04961, EC 1.3.1.9). Catalysed by enoyl-[acyl-carrier protein] reductase / trans-2-enoyl-CoA reductase (NAD+): WK25_28815.
Step 17: Decanoyl-[acp] + Malonyl-[acyl-carrier protein] <=> 3-Oxododecanoyl-[acp]. Decanoyl-[acp] + Malonyl-[acyl-carrier protein] <=> 3-Oxododecanoyl-[acp] + CO2 + Acyl-carrier protein (R04963, EC 2.3.1.179). Catalysed by 3-oxoacyl-[acyl-carrier-protein] synthase II: WK25_05340.
Step 18: 3-Oxododecanoyl-[acp] <=> (3R)-3-Hydroxydodecanoyl-[acyl-carrier protein]. (3R)-3-Hydroxydodecanoyl-[acyl-carrier protein] + NADP+ <=> 3-Oxododecanoyl-[acp] + NADPH + H+ (R04964, EC 1.1.1.100). Catalysed by 3-oxoacyl-[acyl-carrier protein] reductase: fabG, WK25_06915, WK25_11195, WK25_12040, WK25_18210, WK25_26250.
Step 19: (3R)-3-Hydroxydodecanoyl-[acyl-carrier protein] <=> trans-Dodec-2-enoyl-[acp]. (3R)-3-Hydroxydodecanoyl-[acyl-carrier protein] <=> trans-Dodec-2-enoyl-[acp] + H2O (R04965, EC 4.2.1.59). Catalysed by 3-hydroxyacyl-[acyl-carrier-protein] dehydratase: fabZ.
Step 20: trans-Dodec-2-enoyl-[acp] <=> Dodecanoyl-[acyl-carrier protein]. Dodecanoyl-[acyl-carrier protein] + NAD+ <=> trans-Dodec-2-enoyl-[acp] + NADH + H+ (R04724, EC 1.3.1.9). Catalysed by enoyl-[acyl-carrier protein] reductase / trans-2-enoyl-CoA reductase (NAD+): WK25_28815.
Step 21: Dodecanoyl-[acyl-carrier protein] + Malonyl-[acyl-carrier protein] <=> 3-Oxotetradecanoyl-[acp]. Dodecanoyl-[acyl-carrier protein] + Malonyl-[acyl-carrier protein] <=> 3-Oxotetradecanoyl-[acp] + CO2 + Acyl-carrier protein (R04726, EC 2.3.1.179). Catalysed by 3-oxoacyl-[acyl-carrier-protein] synthase II: WK25_05340.
Step 22: 3-Oxotetradecanoyl-[acp] <=> (3R)-3-Hydroxytetradecanoyl-[acyl-carrier protein]. (3R)-3-Hydroxytetradecanoyl-[acyl-carrier protein] + NADP+ <=> 3-Oxotetradecanoyl-[acp] + NADPH + H+ (R04566, EC 1.1.1.100). Catalysed by 3-oxoacyl-[acyl-carrier protein] reductase: fabG, WK25_06915, WK25_11195, WK25_12040, WK25_18210, WK25_26250.
Step 23: (3R)-3-Hydroxytetradecanoyl-[acyl-carrier protein] <=> trans-Tetradec-2-enoyl-[acp]. (3R)-3-Hydroxytetradecanoyl-[acyl-carrier protein] <=> trans-Tetradec-2-enoyl-[acp] + H2O (R04568, EC 4.2.1.59). Catalysed by 3-hydroxyacyl-[acyl-carrier-protein] dehydratase: fabZ.
Step 24: trans-Tetradec-2-enoyl-[acp] <=> Tetradecanoyl-[acp]. Tetradecanoyl-[acp] + NAD+ <=> trans-Tetradec-2-enoyl-[acp] + NADH + H+ (R04966, EC 1.3.1.9). Catalysed by enoyl-[acyl-carrier protein] reductase / trans-2-enoyl-CoA reductase (NAD+): WK25_28815.
Step 25: Tetradecanoyl-[acp] + Malonyl-[acyl-carrier protein] <=> 3-Oxohexadecanoyl-[acp]. Tetradecanoyl-[acp] + Malonyl-[acyl-carrier protein] <=> 3-Oxohexadecanoyl-[acp] + CO2 + Acyl-carrier protein (R04968, EC 2.3.1.179). Catalysed by 3-oxoacyl-[acyl-carrier-protein] synthase II: WK25_05340.
Step 26: 3-Oxohexadecanoyl-[acp] <=> (3R)-3-Hydroxypalmitoyl-[acyl-carrier protein]. (3R)-3-Hydroxypalmitoyl-[acyl-carrier protein] + NADP+ <=> 3-Oxohexadecanoyl-[acp] + NADPH + H+ (R04543, EC 1.1.1.100). Catalysed by 3-oxoacyl-[acyl-carrier protein] reductase: fabG, WK25_06915, WK25_11195, WK25_12040, WK25_18210, WK25_26250.
Step 27: (3R)-3-Hydroxypalmitoyl-[acyl-carrier protein] <=> trans-Hexadec-2-enoyl-[acp]. (3R)-3-Hydroxypalmitoyl-[acyl-carrier protein] <=> trans-Hexadec-2-enoyl-[acp] + H2O (R04544, EC 4.2.1.59). Catalysed by 3-hydroxyacyl-[acyl-carrier-protein] dehydratase: fabZ.
Step 28: trans-Hexadec-2-enoyl-[acp] <=> Hexadecanoyl-[acp]. Hexadecanoyl-[acp] + NAD+ <=> trans-Hexadec-2-enoyl-[acp] + NADH + H+ (R04969, EC 1.3.1.9). Catalysed by enoyl-[acyl-carrier protein] reductase / trans-2-enoyl-CoA reductase (NAD+): WK25_28815.

beta-Oxidation (module M00087, complete in this genome):
Step 1: Palmitoyl-CoA <=> trans-Hexadec-2-enoyl-CoA. Palmitoyl-CoA + FAD <=> trans-Hexadec-2-enoyl-CoA + FADH2 (R01279, EC 1.3.8.7). Catalysed by acyl-CoA dehydrogenase: WK25_19900, WK25_23550.
Step 2: trans-Hexadec-2-enoyl-CoA <=> (S)-3-Hydroxyhexadecanoyl-CoA. (S)-3-Hydroxyhexadecanoyl-CoA <=> trans-Hexadec-2-enoyl-CoA + H2O (R04738, EC 4.2.1.17). Catalysed by enoyl-CoA hydratase: WK25_00070.
Step 3: (S)-3-Hydroxyhexadecanoyl-CoA <=> 3-Oxopalmitoyl-CoA. (S)-3-Hydroxyhexadecanoyl-CoA + NAD+ <=> 3-Oxopalmitoyl-CoA + NADH + H+ (R04737, EC 1.1.1.35). Catalysed by 3-hydroxyacyl-CoA dehydrogenase: WK25_09260, WK25_13180, WK25_13895.
Step 4: 3-Oxopalmitoyl-CoA <=> Tetradecanoyl-CoA + Acetyl-CoA. Tetradecanoyl-CoA + Acetyl-CoA <=> CoA + 3-Oxopalmitoyl-CoA (R03991, EC 2.3.1.16). Catalysed by acetyl-CoA acyltransferase: WK25_09250, WK25_13175.
Step 5: Tetradecanoyl-CoA <=> trans-Tetradec-2-enoyl-CoA. Tetradecanoyl-CoA + FAD <=> trans-Tetradec-2-enoyl-CoA + FADH2 (R03990, EC 1.3.8.7). Catalysed by acyl-CoA dehydrogenase: WK25_19900, WK25_23550.
Step 6: trans-Tetradec-2-enoyl-CoA <=> (S)-3-Hydroxytetradecanoyl-CoA. (S)-3-Hydroxytetradecanoyl-CoA <=> trans-Tetradec-2-enoyl-CoA + H2O (R04740, EC 4.2.1.17). Catalysed by enoyl-CoA hydratase: WK25_00070.
Step 7: (S)-3-Hydroxytetradecanoyl-CoA <=> 3-Oxotetradecanoyl-CoA. (S)-3-Hydroxytetradecanoyl-CoA + NAD+ <=> 3-Oxotetradecanoyl-CoA + NADH (R04739, EC 1.1.1.35). Catalysed by 3-hydroxyacyl-CoA dehydrogenase: WK25_09260, WK25_13180, WK25_13895.
Step 8: 3-Oxotetradecanoyl-CoA <=> Lauroyl-CoA + Acetyl-CoA. Lauroyl-CoA + Acetyl-CoA <=> CoA + 3-Oxotetradecanoyl-CoA (R03858, EC 2.3.1.16). Catalysed by acetyl-CoA acyltransferase: WK25_09250, WK25_13175.
Step 9: Lauroyl-CoA <=> 2-trans-Dodecenoyl-CoA. Lauroyl-CoA + FAD <=> 2-trans-Dodecenoyl-CoA + FADH2 (R03857, EC 1.3.8.7). Catalysed by acyl-CoA dehydrogenase: WK25_19900, WK25_23550.
Step 10: 2-trans-Dodecenoyl-CoA <=> (S)-3-Hydroxydodecanoyl-CoA. (S)-3-Hydroxydodecanoyl-CoA <=> 2-trans-Dodecenoyl-CoA + H2O (R04170, EC 4.2.1.17). Catalysed by enoyl-CoA hydratase: WK25_00070.
Step 11: (S)-3-Hydroxydodecanoyl-CoA <=> 3-Oxododecanoyl-CoA. (S)-3-Hydroxydodecanoyl-CoA + NAD+ <=> 3-Oxododecanoyl-CoA + NADH + H+ (R04741, EC 1.1.1.35). Catalysed by 3-hydroxyacyl-CoA dehydrogenase: WK25_09260, WK25_13180, WK25_13895.
Step 12: 3-Oxododecanoyl-CoA <=> Decanoyl-CoA + Acetyl-CoA. Decanoyl-CoA + Acetyl-CoA <=> CoA + 3-Oxododecanoyl-CoA (R04742, EC 2.3.1.16). Catalysed by acetyl-CoA acyltransferase: WK25_09250, WK25_13175.
Step 13: Decanoyl-CoA <=> trans-Dec-2-enoyl-CoA. Decanoyl-CoA + FAD <=> trans-Dec-2-enoyl-CoA + FADH2 (R04754, EC 1.3.8.7). Catalysed by acyl-CoA dehydrogenase: WK25_19900, WK25_23550.
Step 14: trans-Dec-2-enoyl-CoA <=> (S)-Hydroxydecanoyl-CoA. (S)-Hydroxydecanoyl-CoA <=> trans-Dec-2-enoyl-CoA + H2O (R04744, EC 4.2.1.17). Catalysed by enoyl-CoA hydratase: WK25_00070.
Step 15: (S)-Hydroxydecanoyl-CoA <=> 3-Oxodecanoyl-CoA. (S)-Hydroxydecanoyl-CoA + NAD+ <=> 3-Oxodecanoyl-CoA + NADH + H+ (R04743, EC 1.1.1.35). Catalysed by 3-hydroxyacyl-CoA dehydrogenase: WK25_09260, WK25_13180, WK25_13895.
Step 16: 3-Oxodecanoyl-CoA <=> Octanoyl-CoA + Acetyl-CoA. Octanoyl-CoA + Acetyl-CoA <=> CoA + 3-Oxodecanoyl-CoA (R03778, EC 2.3.1.16). Catalysed by acetyl-CoA acyltransferase: WK25_09250, WK25_13175.
Step 17: Octanoyl-CoA <=> trans-Oct-2-enoyl-CoA. Octanoyl-CoA + FAD <=> trans-Oct-2-enoyl-CoA + FADH2 (R03777, EC 1.3.8.7). Catalysed by acyl-CoA dehydrogenase: WK25_19900, WK25_23550.
Step 18: trans-Oct-2-enoyl-CoA <=> (S)-3-Hydroxyoctanoyl-CoA. (S)-3-Hydroxyoctanoyl-CoA <=> trans-Oct-2-enoyl-CoA + H2O (R04746, EC 4.2.1.17). Catalysed by enoyl-CoA hydratase: WK25_00070.
Step 19: (S)-3-Hydroxyoctanoyl-CoA <=> 3-Oxooctanoyl-CoA. (S)-3-Hydroxyoctanoyl-CoA + NAD+ <=> 3-Oxooctanoyl-CoA + NADH + H+ (R04745, EC 1.1.1.35). Catalysed by 3-hydroxyacyl-CoA dehydrogenase: WK25_09260, WK25_13180, WK25_13895.
Step 20: 3-Oxooctanoyl-CoA <=> Hexanoyl-CoA + Acetyl-CoA. Hexanoyl-CoA + Acetyl-CoA <=> CoA + 3-Oxooctanoyl-CoA (R04747, EC 2.3.1.16). Catalysed by acetyl-CoA acyltransferase: WK25_09250, WK25_13175.
Step 21: Hexanoyl-CoA <=> trans-Hex-2-enoyl-CoA. Hexanoyl-CoA + FAD <=> trans-Hex-2-enoyl-CoA + FADH2 (R04751, EC 1.3.8.7). Catalysed by acyl-CoA dehydrogenase: WK25_19900, WK25_23550.
Step 22: trans-Hex-2-enoyl-CoA <=> (S)-Hydroxyhexanoyl-CoA. (S)-Hydroxyhexanoyl-CoA <=> trans-Hex-2-enoyl-CoA + H2O (R04749, EC 4.2.1.17). Catalysed by enoyl-CoA hydratase: WK25_00070.
Step 23: (S)-Hydroxyhexanoyl-CoA <=> 3-Oxohexanoyl-CoA. (S)-Hydroxyhexanoyl-CoA + NAD+ <=> 3-Oxohexanoyl-CoA + NADH + H+ (R04748, EC 1.1.1.35). Catalysed by 3-hydroxyacyl-CoA dehydrogenase: WK25_09260, WK25_13180, WK25_13895.
Step 24: 3-Oxohexanoyl-CoA <=> Butanoyl-CoA + Acetyl-CoA. Acetyl-CoA + Butanoyl-CoA <=> CoA + 3-Oxohexanoyl-CoA (R01177, EC 2.3.1.16, 2.3.1.9). Catalysed by acetyl-CoA C-acetyltransferase: WK25_08650, WK25_09250, WK25_13365, WK25_17165, WK25_17825; acetyl-CoA acyltransferase: WK25_09250, WK25_13175.
Step 25: Butanoyl-CoA <=> Crotonoyl-CoA. Butanoyl-CoA + FAD <=> FADH2 + Crotonoyl-CoA (R01175, EC 1.3.8.7). Catalysed by acyl-CoA dehydrogenase: WK25_19900, WK25_23550.
Step 26: Crotonoyl-CoA <=> (S)-3-Hydroxybutanoyl-CoA. (S)-3-Hydroxybutanoyl-CoA <=> Crotonoyl-CoA + H2O (R03026, EC 4.2.1.17). Catalysed by enoyl-CoA hydratase: WK25_00070.
Step 27: (S)-3-Hydroxybutanoyl-CoA <=> Acetoacetyl-CoA. (S)-3-Hydroxybutanoyl-CoA + NAD+ <=> Acetoacetyl-CoA + NADH + H+ (R01975, EC 1.1.1.35). Catalysed by 3-hydroxyacyl-CoA dehydrogenase: WK25_09260, WK25_13180, WK25_13895.
Step 28: Acetoacetyl-CoA <=> Acetyl-CoA. 2 Acetyl-CoA <=> CoA + Acetoacetyl-CoA (R00238, EC 2.3.1.16, 2.3.1.9). Catalysed by acetyl-CoA C-acetyltransferase: WK25_08650, WK25_09250, WK25_13365, WK25_17165, WK25_17825; acetyl-CoA acyltransferase: WK25_09250, WK25_13175.

Citrate cycle (TCA cycle, Krebs cycle) (module M00009, complete in this genome):
Step 1: Acetyl-CoA + Oxaloacetate <=> Citrate. Citrate + CoA <=> Acetyl-CoA + H2O + Oxaloacetate (R00351, EC 2.3.3.1, 2.3.3.5). Catalysed by citrate synthase: WK25_12290, gltA (WK25_22290); 2-methylcitrate synthase: WK25_29020.
Step 2: Citrate <=> Isocitrate. Citrate <=> cis-Aconitate + H2O (R01325, EC 4.2.1.3). Catalysed by aconitate hydratase 2 / 2-methylisocitrate dehydratase: WK25_16940; aconitate hydratase A / 2-methylisocitrate dehydratase: acnA (WK25_22235). Then: Isocitrate <=> cis-Aconitate + H2O (R01900, EC 4.2.1.3). Catalysed by aconitate hydratase 2 / 2-methylisocitrate dehydratase: WK25_16940; aconitate hydratase A / 2-methylisocitrate dehydratase: acnA. Alternatively: Citrate <=> Isocitrate (R01324, EC 4.2.1.3). Catalysed by aconitate hydratase 2 / 2-methylisocitrate dehydratase: WK25_16940; aconitate hydratase A / 2-methylisocitrate dehydratase: acnA.
Step 3: Isocitrate <=> 2-Oxoglutarate. Isocitrate + NADP+ <=> Oxalosuccinate + NADPH + H+ (R01899, EC 1.1.1.42). Catalysed by isocitrate dehydrogenase: WK25_12240, WK25_12245. Then: Oxalosuccinate <=> 2-Oxoglutarate + CO2 (R00268, EC 1.1.1.42). Catalysed by isocitrate dehydrogenase: WK25_12240, WK25_12245. Alternatively: Isocitrate + NADP+ <=> 2-Oxoglutarate + CO2 + NADPH + H+ (R00267, EC 1.1.1.42). Catalysed by isocitrate dehydrogenase: WK25_12240, WK25_12245.
Step 4: 2-Oxoglutarate + Enzyme N6-(lipoyl)lysine => [Dihydrolipoyllysine-residue succinyltransferase] S-succinyldihydrolipoyllysine. 2-Oxoglutarate + Thiamin diphosphate <=> 3-Carboxy-1-hydroxypropyl-ThPP + CO2 (R00621, EC 1.2.4.2). Catalysed by 2-oxoglutarate dehydrogenase E1 component: sucA (WK25_07445). Then: 3-Carboxy-1-hydroxypropyl-ThPP + Enzyme N6-(lipoyl)lysine <=> [Dihydrolipoyllysine-residue succinyltransferase] S-succinyldihydrolipoyllysine + Thiamin diphosphate (R03316, EC 1.2.4.2). Catalysed by 2-oxoglutarate dehydrogenase E1 component: sucA. Alternatively: 2-Oxoglutarate + Enzyme N6-(lipoyl)lysine <=> [Dihydrolipoyllysine-residue succinyltransferase] S-succinyldihydrolipoyllysine + CO2 (R01700, EC 1.2.4.2). Catalysed by 2-oxoglutarate dehydrogenase E1 component: sucA.
Step 5: [Dihydrolipoyllysine-residue succinyltransferase] S-succinyldihydrolipoyllysine => Succinyl-CoA + Enzyme N6-(dihydrolipoyl)lysine. Succinyl-CoA + Enzyme N6-(dihydrolipoyl)lysine <=> CoA + [Dihydrolipoyllysine-residue succinyltransferase] S-succinyldihydrolipoyllysine (R02570, EC 2.3.1.61). Catalysed by 2-oxoglutarate dehydrogenase E2 component (dihydrolipoamide succinyltransferase): WK25_07450.
Step 6: Enzyme N6-(dihydrolipoyl)lysine <=> Enzyme N6-(lipoyl)lysine. Enzyme N6-(dihydrolipoyl)lysine + NAD+ <=> Enzyme N6-(lipoyl)lysine + NADH + H+ (R07618, EC 1.8.1.4). Catalysed by dihydrolipoyl dehydrogenase: WK25_06230, WK25_07455, WK25_10345.
Step 7: Succinyl-CoA <=> Succinate. ATP + Succinate + CoA <=> ADP + Orthophosphate + Succinyl-CoA (R00405, EC 6.2.1.5). Catalysed by succinyl-CoA synthetase alpha subunit: WK25_12820; succinyl-CoA synthetase beta subunit: sucC (WK25_12825). Alternatively: Succinyl-CoA + Acetate <=> Acetyl-CoA + Succinate (R10343, EC 2.8.3.18). Catalysed by succinyl-CoA:acetate CoA-transferase: WK25_23180.
Step 8: Succinate <=> Fumarate. Quinone + Succinate <=> Hydroquinone + Fumarate (R02164, EC 1.3.5.1). Catalysed by succinate dehydrogenase flavoprotein subunit: WK25_17490, WK25_22275; succinate dehydrogenase iron-sulfur subunit: sdhB (WK25_16410), sdhB (WK25_17485), sdhB (WK25_22280); succinate dehydrogenase cytochrome b subunit: WK25_17500, WK25_22265; succinate dehydrogenase membrane anchor subunit: WK25_17495, WK25_22270.
Step 9: Fumarate <=> (S)-Malate. (S)-Malate <=> Fumarate + H2O (R01082, EC 4.2.1.2). Catalysed by fumarate hydratase, class I: WK25_10675; fumarate hydratase, class II: WK25_05160.
Step 10: (S)-Malate <=> Oxaloacetate. (S)-Malate + NAD+ <=> Oxaloacetate + NADH + H+ (R00342, EC 1.1.1.37). Catalysed by malate dehydrogenase: WK25_22255. Alternatively: (S)-Malate + Quinone <=> Oxaloacetate + Hydroquinone (R00361, EC 1.1.5.4). Catalysed by malate dehydrogenase (quinone): WK25_20000.

Tetrahydrofolate biosynthesis, GTP => THF (module M00126, complete in this genome):
Step 1: GTP <=> Formamidopyrimidine nucleoside triphosphate. GTP + H2O <=> Formamidopyrimidine nucleoside triphosphate (R00428, EC 3.5.4.16). Catalysed by GTP cyclohydrolase IA: WK25_17475, WK25_19690; GTP cyclohydrolase IB: WK25_22035.
Step 2: Formamidopyrimidine nucleoside triphosphate <=> 2,5-Diaminopyrimidine nucleoside triphosphate. Formamidopyrimidine nucleoside triphosphate + H2O <=> 2,5-Diaminopyrimidine nucleoside triphosphate + Formate (R05046, EC 3.5.4.16). Catalysed by GTP cyclohydrolase IA: WK25_17475, WK25_19690; GTP cyclohydrolase IB: WK25_22035.
Step 3: 2,5-Diaminopyrimidine nucleoside triphosphate <=> 2,5-Diamino-6-(5'-triphosphoryl-3',4'-trihydroxy-2'-oxopentyl)-amino-4-oxopyrimidine (R05048, EC 3.5.4.16). Catalysed by GTP cyclohydrolase IA: WK25_17475, WK25_19690; GTP cyclohydrolase IB: WK25_22035.
Step 4: 2,5-Diamino-6-(5'-triphosphoryl-3',4'-trihydroxy-2'-oxopentyl)-amino-4-oxopyrimidine <=> 7,8-Dihydroneopterin 3'-triphosphate. 7,8-Dihydroneopterin 3'-triphosphate + H2O <=> 2,5-Diamino-6-(5'-triphosphoryl-3',4'-trihydroxy-2'-oxopentyl)-amino-4-oxopyrimidine (R04639, EC 3.5.4.16). Catalysed by GTP cyclohydrolase IA: WK25_17475, WK25_19690; GTP cyclohydrolase IB: WK25_22035.
Step 5: 7,8-Dihydroneopterin 3'-triphosphate <=> Dihydroneopterin phosphate. 7,8-Dihydroneopterin 3'-triphosphate + H2O <=> Dihydroneopterin phosphate + Diphosphate (R04638, EC 3.6.1.67). Catalysed by dihydroneopterin triphosphate diphosphatase: WK25_13200.
Step 6: Dihydroneopterin phosphate <=> 7,8-Dihydroneopterin. Reaction R04621. No gene is listed for this step.
Step 7: 7,8-Dihydroneopterin <=> 6-(Hydroxymethyl)-7,8-dihydropterin. 7,8-Dihydroneopterin <=> Glycolaldehyde + 6-(Hydroxymethyl)-7,8-dihydropterin (R03504, EC 4.1.2.25). Catalysed by 7,8-dihydroneopterin aldolase/epimerase/oxygenase: WK25_14425, WK25_27830.
Step 8: 6-(Hydroxymethyl)-7,8-dihydropterin <=> 6-Hydroxymethyl-7,8-dihydropterin diphosphate. ATP + 6-(Hydroxymethyl)-7,8-dihydropterin <=> AMP + 6-Hydroxymethyl-7,8-dihydropterin diphosphate (R03503, EC 2.7.6.3). Catalysed by 2-amino-4-hydroxy-6-hydroxymethyldihydropteridine diphosphokinase: WK25_03620.
Step 9: From the product of step 7: 6-(Hydroxymethyl)-7,8-dihydropterin <=> Dihydropteroate. 6-(Hydroxymethyl)-7,8-dihydropterin + 4-Aminobenzoate <=> Dihydropteroate + H2O (R03066, EC 2.5.1.15). Catalysed by dihydropteroate synthase: WK25_06480.
Step 10: From the product of step 8: 6-Hydroxymethyl-7,8-dihydropterin diphosphate <=> Dihydropteroate. 6-Hydroxymethyl-7,8-dihydropterin diphosphate + 4-Aminobenzoate <=> Diphosphate + Dihydropteroate (R03067, EC 2.5.1.15). Catalysed by dihydropteroate synthase: WK25_06480.
Step 11: Dihydropteroate <=> Dihydrofolate. ATP + Dihydropteroate + L-Glutamate <=> ADP + Orthophosphate + Dihydrofolate (R02237, EC 6.3.2.12, 6.3.2.17). Catalysed by dihydrofolate synthase / folylpolyglutamate synthase: WK25_22390.
Step 12: Dihydrofolate <=> Tetrahydrofolate. Tetrahydrofolate + NAD+ <=> Dihydrofolate + NADH + H+ (R00936, EC 1.5.1.3). Catalysed by dihydrofolate reductase: WK25_05120. Alternatively: Tetrahydrofolate + NADP+ <=> Dihydrofolate + NADPH + H+ (R00939, EC 1.5.1.3). Catalysed by dihydrofolate reductase: WK25_05120.

De novo purine biosynthesis, PRPP + glutamine => IMP (module M00048, complete in this genome):
Step 1: 5-Phospho-alpha-D-ribose 1-diphosphate + L-Glutamine <=> 5-Phosphoribosylamine. 5-Phosphoribosylamine + Diphosphate + L-Glutamate <=> L-Glutamine + 5-Phospho-alpha-D-ribose 1-diphosphate + H2O (R01072, EC 2.4.2.14). Catalysed by amidophosphoribosyltransferase: WK25_22405.
Step 2: 5-Phosphoribosylamine <=> 5'-Phosphoribosylglycinamide. ATP + 5-Phosphoribosylamine + Glycine <=> ADP + Orthophosphate + 5'-Phosphoribosylglycinamide (R04144, EC 6.3.4.13). Catalysed by phosphoribosylamine---glycine ligase: WK25_11210.
Step 3: 5'-Phosphoribosylglycinamide <=> 5'-Phosphoribosyl-N-formylglycinamide. 10-Formyltetrahydrofolate + 5'-Phosphoribosylglycinamide <=> Tetrahydrofolate + 5'-Phosphoribosyl-N-formylglycinamide (R04325, EC 2.1.2.2). Catalysed by phosphoribosylglycinamide formyltransferase 1: WK25_12175. Alternatively: Formate + ATP + 5'-Phosphoribosylglycinamide <=> ADP + Orthophosphate + 5'-Phosphoribosyl-N-formylglycinamide (R06974, EC 6.3.1.21). Catalysed by phosphoribosylglycinamide formyltransferase 2: WK25_11335.
Step 4: 5'-Phosphoribosyl-N-formylglycinamide <=> 2-(Formamido)-N1-(5'-phosphoribosyl)acetamidine. ATP + 5'-Phosphoribosyl-N-formylglycinamide + L-Glutamine + H2O <=> ADP + Orthophosphate + 2-(Formamido)-N1-(5'-phosphoribosyl)acetamidine + L-Glutamate (R04463, EC 6.3.5.3). Catalysed by phosphoribosylformylglycinamidine synthase: WK25_09300.
Step 5: 2-(Formamido)-N1-(5'-phosphoribosyl)acetamidine <=> Aminoimidazole ribotide. ATP + 2-(Formamido)-N1-(5'-phosphoribosyl)acetamidine <=> ADP + Orthophosphate + Aminoimidazole ribotide (R04208, EC 6.3.3.1). Catalysed by phosphoribosylformylglycinamidine cyclo-ligase: WK25_03640.
Step 6: Aminoimidazole ribotide <=> 5-Carboxyamino-1-(5-phospho-D-ribosyl)imidazole. ATP + Aminoimidazole ribotide + HCO3- <=> ADP + Orthophosphate + 5-Carboxyamino-1-(5-phospho-D-ribosyl)imidazole (R07404, EC 6.3.4.18). Catalysed by 5-(carboxyamino)imidazole ribonucleotide synthase: WK25_12720.
Step 7: 5-Carboxyamino-1-(5-phospho-D-ribosyl)imidazole <=> 1-(5-Phospho-D-ribosyl)-5-amino-4-imidazolecarboxylate (R07405, EC 5.4.99.18). Catalysed by 5-(carboxyamino)imidazole ribonucleotide mutase: WK25_12725.
Step 8: 1-(5-Phospho-D-ribosyl)-5-amino-4-imidazolecarboxylate <=> 1-(5'-Phosphoribosyl)-5-amino-4-(N-succinocarboxamide)-imidazole. ATP + 1-(5-Phospho-D-ribosyl)-5-amino-4-imidazolecarboxylate + L-Aspartate <=> ADP + Orthophosphate + 1-(5'-Phosphoribosyl)-5-amino-4-(N-succinocarboxamide)-imidazole (R04591, EC 6.3.2.6). Catalysed by phosphoribosylaminoimidazole-succinocarboxamide synthase: WK25_12730.
Step 9: 1-(5'-Phosphoribosyl)-5-amino-4-(N-succinocarboxamide)-imidazole <=> 1-(5'-Phosphoribosyl)-5-amino-4-imidazolecarboxamide. 1-(5'-Phosphoribosyl)-5-amino-4-(N-succinocarboxamide)-imidazole <=> Fumarate + 1-(5'-Phosphoribosyl)-5-amino-4-imidazolecarboxamide (R04559, EC 4.3.2.2). Catalysed by adenylosuccinate lyase: WK25_03195.
Step 10: 1-(5'-Phosphoribosyl)-5-amino-4-imidazolecarboxamide <=> 1-(5'-Phosphoribosyl)-5-formamido-4-imidazolecarboxamide. 10-Formyltetrahydrofolate + 1-(5'-Phosphoribosyl)-5-amino-4-imidazolecarboxamide <=> Tetrahydrofolate + 1-(5'-Phosphoribosyl)-5-formamido-4-imidazolecarboxamide (R04560, EC 2.1.2.3). Catalysed by phosphoribosylaminoimidazolecarboxamide formyltransferase / IMP cyclohydrolase: purH (WK25_03315).
Step 11: 1-(5'-Phosphoribosyl)-5-formamido-4-imidazolecarboxamide <=> IMP. IMP + H2O <=> 1-(5'-Phosphoribosyl)-5-formamido-4-imidazolecarboxamide (R01127, EC 3.5.4.10). Catalysed by phosphoribosylaminoimidazolecarboxamide formyltransferase / IMP cyclohydrolase: purH.

Pentose phosphate pathway (Pentose phosphate cycle) (module M00004, complete in this genome):
Step 1: beta-D-Glucose 6-phosphate <=> D-Glucono-1,5-lactone 6-phosphate. beta-D-Glucose 6-phosphate + NADP+ <=> D-Glucono-1,5-lactone 6-phosphate + NADPH + H+ (R02736, EC 1.1.1.363, 1.1.1.49). Catalysed by glucose-6-phosphate 1-dehydrogenase: WK25_04510, WK25_28630. Alternatively: beta-D-Glucose 6-phosphate + NAD+ <=> D-Glucono-1,5-lactone 6-phosphate + NADH + H+ (R10907, EC 1.1.1.363). Catalysed by glucose-6-phosphate 1-dehydrogenase: WK25_04510, WK25_28630.
Step 2: D-Glucono-1,5-lactone 6-phosphate <=> 6-Phospho-D-gluconate. D-Glucono-1,5-lactone 6-phosphate + H2O <=> 6-Phospho-D-gluconate (R02035, EC 3.1.1.31). Catalysed by 6-phosphogluconolactonase: WK25_04505; 6-phosphogluconolactonase: WK25_10605, WK25_11350.
Step 3: 6-Phospho-D-gluconate <=> D-Ribulose 5-phosphate. 6-Phospho-D-gluconate + NADP+ <=> D-Ribulose 5-phosphate + CO2 + NADPH + H+ (R01528, EC 1.1.1.44). Catalysed by 6-phosphogluconate dehydrogenase: WK25_22140. Alternatively: 6-Phospho-D-gluconate + NAD+ <=> D-Ribulose 5-phosphate + CO2 + NADH + H+ (R10221, EC 1.1.1.343). Catalysed by 6-phosphogluconate dehydrogenase: WK25_22140.
Step 4: D-Ribulose 5-phosphate <=> D-Xylulose 5-phosphate (R01529, EC 5.1.3.1). Catalysed by ribulose-phosphate 3-epimerase: WK25_00110.
Step 5: From the product of step 3: D-Ribulose 5-phosphate <=> D-Ribose 5-phosphate. D-Ribose 5-phosphate <=> D-Ribulose 5-phosphate (R01056, EC 5.3.1.6). Catalysed by ribose 5-phosphate isomerase A: WK25_07665.
Step 6: D-Ribose 5-phosphate + D-Xylulose 5-phosphate <=> Sedoheptulose 7-phosphate + D-Glyceraldehyde 3-phosphate. Sedoheptulose 7-phosphate + D-Glyceraldehyde 3-phosphate <=> D-Ribose 5-phosphate + D-Xylulose 5-phosphate (R01641, EC 2.2.1.1). Catalysed by transketolase: WK25_03080, WK25_27220, WK25_27225.
Step 7: Sedoheptulose 7-phosphate + D-Glyceraldehyde 3-phosphate <=> D-Erythrose 4-phosphate + D-Fructose 6-phosphate (R08575, EC 2.2.1.2). Catalysed by transaldolase: WK25_11420.
Step 8: D-Erythrose 4-phosphate + D-Xylulose 5-phosphate <=> D-Fructose 6-phosphate + D-Glyceraldehyde 3-phosphate. D-Fructose 6-phosphate + D-Glyceraldehyde 3-phosphate <=> D-Erythrose 4-phosphate + D-Xylulose 5-phosphate (R01067, EC 2.2.1.1). Catalysed by transketolase: WK25_03080, WK25_27220, WK25_27225.
Step 9: D-Fructose 6-phosphate <=> alpha-D-Glucose 6-phosphate. alpha-D-Glucose 6-phosphate <=> D-Fructose 6-phosphate (R13199, EC 5.3.1.9). Catalysed by glucose-6-phosphate isomerase: WK25_09315.
Step 10: alpha-D-Glucose 6-phosphate <=> beta-D-Glucose 6-phosphate (R02739, EC 5.3.1.9). Catalysed by glucose-6-phosphate isomerase: WK25_09315.

Valine/isoleucine biosynthesis, pyruvate => valine / 2-oxobutanoate => isoleucine (module M00019, complete in this genome):
Step 1: Pyruvate <=> (S)-2-Acetolactate. (S)-2-Acetolactate + CO2 <=> 2 Pyruvate (R00226, EC 2.2.1.6). Catalysed by acetolactate synthase I/II/III large subunit: WK25_02010, WK25_11050, WK25_21525, WK25_25805; acetolactate synthase I/III small subunit: WK25_11045.
Step 2: (S)-2-Acetolactate <=> 3-Hydroxy-3-methyl-2-oxobutanoic acid (R05071, EC 1.1.1.86). Catalysed by ketol-acid reductoisomerase: WK25_11040.
Step 3: 3-Hydroxy-3-methyl-2-oxobutanoic acid => (R)-2,3-Dihydroxy-3-methylbutanoate. (R)-2,3-Dihydroxy-3-methylbutanoate + NADP+ <=> 3-Hydroxy-3-methyl-2-oxobutanoic acid + NADPH + H+ (R04440, EC 1.1.1.86). Catalysed by ketol-acid reductoisomerase: WK25_11040.
* Alternative to steps 2-3: (S)-2-Acetolactate => (R)-2,3-Dihydroxy-3-methylbutanoate. (R)-2,3-Dihydroxy-3-methylbutanoate + NADP+ <=> (S)-2-Acetolactate + NADPH + H+ (R04439, EC 1.1.1.86). Catalysed by ketol-acid reductoisomerase: WK25_11040.
Step 4: (R)-2,3-Dihydroxy-3-methylbutanoate <=> 3-Methyl-2-oxobutanoic acid. (R)-2,3-Dihydroxy-3-methylbutanoate <=> 3-Methyl-2-oxobutanoic acid + H2O (R04441, EC 4.2.1.9). Catalysed by dihydroxy-acid dehydratase: WK25_11950, WK25_23210.
Step 5: 3-Methyl-2-oxobutanoic acid <=> L-Valine. L-Valine + 2-Oxoglutarate <=> 3-Methyl-2-oxobutanoic acid + L-Glutamate (R01214, EC 2.6.1.42). Catalysed by branched-chain amino acid aminotransferase: WK25_12760.
